Path2Models BMID000000140621: Reactions with no subsystem (part 5 of 6)
Organism: Azorhizobium caulinodans (strain ATCC 43989 / DSM 5975 / ORS 571)
854 reactions and 758 genes.

563. MNXR63596_i, EC 1.8.4.11
   thioredoxin + a protein-L-methionine-(S)-S-oxide ⇌ thioredoxin disulfide + H2O + L-methionine zwitterion  (intracellular)
   Genes: MetaCyc_GJF3_683_MONOMER

564. O-acetyl-L-homoserine:methanethiol 3-amino-3-carboxypropyltransferase (MNXR585_i), EC 2.5.1.49, 4.2.99.10
   H(+) + acetate + L-methionine zwitterion ⇌ methanethiol + O-acetyl-L-homoserine zwitterion  (intracellular)
   Genes: MetaCyc_GJF3_2207_MONOMER

565. RXN-14007
   1-methylthio-xylulose 5-phosphate: C6H11O7PS + 2 H(+) ⇌ 1-deoxy-D-xylulose 5-phosphate(2-) + methanethiol  (intracellular)

566. R07464 (MNXR17318_i)
   4-methyl-5-(2-phosphonatooxyethyl)thiazole(2-) ⇌ C15815 + 1-deoxy-D-xylulose 5-phosphate(2-) + L-tyrosine zwitterion  (intracellular)
   Genes: AZC_3552

567. R07465 (MNXR17319_i)
   2-iminoacetate + C15815 + L-tyrosine zwitterion ⇌ 4-methyl-5-(2-phosphonatooxyethyl)thiazole(2-)  (intracellular)
   Genes: AZC_3552

568. MNXR24120_i, EC 2.4.99.17
   2 H(+) + an epoxyqueuosine34 in tRNA + adenine + L-methionine zwitterion ⇌ a 7-aminomethyl-7-deazaguanosine34 in tRNA + S-adenosyl-L-methionine  (intracellular)
   Genes: MetaCyc_GJF3_2337_MONOMER

569. MNXR63854_i, EC 2.4.2.29
   7-ammoniomethyl-7-deazaguanine + a guanine34 in tRNA ⇌ a 7-aminomethyl-7-deazaguanosine34 in tRNA + guanine  (intracellular)
   Genes: MetaCyc_GJF3_2336_MONOMER

570. MNXR24172_i, EC 3.2.2.1
   H2O + guanosine ⇌ aldehydo-D-ribose + guanine  (intracellular)

571. MNXR5507_i, EC 3.2.2.-
   H2O + cytidine ⇌ aldehydo-D-ribose + cytosine  (intracellular)

572. MNXR20082_i, EC 3.2.2.7
   H2O + adenosine ⇌ adenine + aldehydo-D-ribose  (intracellular)

573. MNXR24255_i
   beta-D-ribose ⇌ aldehydo-D-ribose  (intracellular)

574. MNXR22786_i
   H(+) + ribose-1-arsenate + dihydrolipoate ⇌ lipoate + aldehydo-D-ribose + arsenite(1-)  (intracellular)
   Genes: MetaCyc_GJF3_1286_MONOMER or MetaCyc_GJF3_4615_MONOMER

575. MNXR6175_i, EC 3.2.2.3
   H2O + uridine ⇌ uracil + aldehydo-D-ribose  (intracellular)

576. MNXR24137_i, EC 3.2.2.27
   uracil + an AP(apurinic or apyrimidinic) site created by glycosylic bond cleavage ⇌ a DNA with uracil  (intracellular)
   Genes: MetaCyc_GJF3_1266_MONOMER

577. MNXR36765_i, EC 2.1.1.131
   2 H(+) + precorrin-4(8-) + S-adenosyl-L-homocysteine ⇌ S-adenosyl-L-methionine + precorrin-3B  (intracellular)
   Genes: MetaCyc_GJF3_3986_MONOMER

578. MNXR23775_i, EC 2.1.1.163
   H(+) + menaquinol-12 + S-adenosyl-L-homocysteine ⇌ S-adenosyl-L-methionine + demethylmenaquinol-12  (intracellular)
   Genes: MetaCyc_GJF3_1827_MONOMER

579. MNXR4115_i, EC 2.1.1.130
   H(+) + precorrin-3A(7-) + S-adenosyl-L-homocysteine ⇌ S-adenosyl-L-methionine + precorrin-2(7-)  (intracellular)
   Genes: MetaCyc_GJF3_3985_MONOMER

580. MNXR6043_i, EC 2.1.1.107
   S-adenosyl-L-homocysteine + precorrin-2(7-) ⇌ S-adenosyl-L-methionine + precorrin-1(8-)  (intracellular)
   Genes: MetaCyc_GJF3_236_MONOMER

581. S-adenosyl-L-methionine:uroporphyrinogen-III C-methyltransferase (MNXR5475_i), EC 2.1.1.107
   H(+) + S-adenosyl-L-homocysteine + precorrin-1(8-) ⇌ S-adenosyl-L-methionine + uroporphyrinogen III(8-)  (intracellular)
   Genes: MetaCyc_GJF3_236_MONOMER

582. MNXR23690_i, EC 2.1.1.163
   H(+) + menaquinone-7 + S-adenosyl-L-homocysteine ⇌ demethylmenaquinone-7 + S-adenosyl-L-methionine  (intracellular)

583. MNXR23710_i, EC 2.1.1.163
   H(+) + S-adenosyl-L-homocysteine + menaquinol-6 ⇌ S-adenosyl-L-methionine + demethylmenaquinol-6  (intracellular)
   Genes: MetaCyc_GJF3_1827_MONOMER

584. MNXR32316_i, EC 2.1.1.152
   H(+) + S-adenosyl-L-homocysteine + acetate + precorrin-6A ⇌ precorrin-5(8-) + S-adenosyl-L-methionine + H2O  (intracellular)

585. R02961 (MNXR19359_i), EC 2.1.1.72
   H(+) + DNA-6-Methyl-Amino-Purines + S-adenosyl-L-homocysteine ⇌ DNA-Adenines + S-adenosyl-L-methionine  (intracellular)
   Genes: MetaCyc_GJF3_4558_MONOMER

586. MNXR61481_i, EC 2.1.1.113
   H(+) + S-adenosyl-L-homocysteine + a DNA-N4-methylcytosine ⇌ DNA-Cytosines + S-adenosyl-L-methionine  (intracellular)
   Genes: MetaCyc_GJF3_4558_MONOMER

587. MNXR9219_i, EC 2.1.1.196
   2 H(+) + S-adenosyl-L-methionine + cobalt-precorrin-7 ⇌ CO(2) + S-adenosyl-L-homocysteine + cobalt-precorrin-8x  (intracellular)
   Genes: MetaCyc_GJF3_3989_MONOMER

588. MNXR37818_i
   cobalt-precorrin-8x ⇌ cobyrinate  (intracellular)
   Genes: MetaCyc_GJF3_3984_MONOMER

589. MNXR57390_i, EC 2.1.1.176
   H(+) + 5-methylcytosine967 in 16S rRNA + S-adenosyl-L-homocysteine ⇌ cytosine967 in 16S rRNA + S-adenosyl-L-methionine  (intracellular)
   Genes: MetaCyc_GJF3_4763_MONOMER

590. MNXR24845_i, EC 2.1.1.33
   S-adenosyl-L-homocysteine + N7-methylguanine46 in tRNA ⇌ guanine46 in tRNA + S-adenosyl-L-methionine  (intracellular)
   Genes: MetaCyc_GJF3_15_MONOMER

591. MNXR710_i, EC 2.1.1.163
   H(+) + S-adenosyl-L-homocysteine + menaquinol-8 ⇌ S-adenosyl-L-methionine + 2-demethylmenaquinol-8  (intracellular)
   Genes: MetaCyc_GJF3_1827_MONOMER or MetaCyc_GJF3_3964_MONOMER

592. S-adenosyl-L-methionine:(E)-prop-1-ene-1,2,3-tricarboxylate 2'-O-methyltransferase (MNXR441_i), EC 2.1.1.144
   trans-aconitate(3-) + S-adenosyl-L-methionine ⇌ S-adenosyl-L-homocysteine + (2E)-3-(methoxycarbonyl)pent-2-enedioate(2-)  (intracellular)
   Genes: MetaCyc_GJF3_3833_MONOMER

593. MNXR37815_i, EC 2.1.1.151
   H(+) + S-adenosyl-L-homocysteine + cobalt-precorrin-3 ⇌ S-adenosyl-L-methionine + cobalt-precorrin-2  (intracellular)
   Genes: MetaCyc_GJF3_3985_MONOMER

594. MNXR63613_i, EC 4.99.1.3
   4 H(+) + cobalt-precorrin-2 ⇌ precorrin-2(7-) + Co(2+)  (intracellular)

595. MNXR1632_i, EC 2.1.1.64
   H(+) + S-adenosyl-L-homocysteine + ubiquinol-8 ⇌ S-adenosyl-L-methionine + 3-demethylubiquinol-8  (intracellular)
   Genes: MetaCyc_GJF3_1437_MONOMER

596. MNXR19339_i, EC 2.1.1.100
   S-adenosyl-L-homocysteine + a protein c-terminal s-farnesyl-l-cysteine methyl ester ⇌ S-adenosyl-L-methionine + a protein c-terminal S-farnesyl-L-cysteine  (intracellular)
   Genes: MetaCyc_GJF3_3151_MONOMER

597. MNXR57541_i, EC 2.1.1.221
   H(+) + S-adenosyl-L-homocysteine + N1-methylguanine9 in tRNA ⇌ guanine9 in tRNA + S-adenosyl-L-methionine  (intracellular)
   Genes: MetaCyc_GJF3_4001_MONOMER

598. MNXR11510_i, EC 6.3.4.6
   2 H(+) + urea-1-carboxylate + ADP + phosphate ⇌ urea + CO(2) + H2O + ATP  (intracellular)
   Genes: MetaCyc_GJF3_4459_MONOMER

599. MNXR63289_i
   H(+) + 2-acetyllactate + an oxidized electron acceptor ⇌ CO(2) + butane-2,3-dione + AH2  (intracellular)

600. MNXR63676_i
   AH2 + benzoylsuccinyl-CoA ⇌ 2-carboxymethyl-3-hydroxyphenylpropionyl-CoA + an oxidized electron acceptor  (intracellular)
   Genes: MetaCyc_GJF3_947_MONOMER or MetaCyc_GJF3_2641_MONOMER or MetaCyc_GJF3_3009_MONOMER

601. formate:acceptor oxidoreductase (MNXR57340_i), EC 1.1.99.33
   H(+) + formate + an oxidized electron acceptor ⇌ CO(2) + AH2  (intracellular)
   Genes: MetaCyc_GJF3_1172_MONOMER or MetaCyc_GJF3_1173_MONOMER or MetaCyc_GJF3_1174_MONOMER or MetaCyc_GJF3_1371_MONOMER or MetaCyc_GJF3_3492_MONOMER or MetaCyc_GJF3_3493_MONOMER

602. MNXR61977_i, EC 1.14.99.3
   2 H(+) + 3 AH2 + heme b + 3 dioxygen ⇌ Fe(2+) + 3 H2O + biliverdin(2-) + carbon monoxide + 3 an oxidized electron acceptor  (intracellular)
   Genes: MetaCyc_GJF3_2066_MONOMER

603. MNXR61462_i, EC 1.2.2.4
   2 H(+) + 2 ferrocytochrome b-561 + CO(2) ⇌ 2 ferricytochrome b-561 + H2O + carbon monoxide  (intracellular)
   Genes: MetaCyc_GJF3_1844_MONOMER or MetaCyc_GJF3_2974_MONOMER or MetaCyc_GJF3_2975_MONOMER or MetaCyc_GJF3_2977_MONOMER

604. NADH:acceptor oxidoreductase (MNXR56309_i), EC 1.6.99.3, 1.6.99.5
   H(+) + NADH(2-) + an oxidized electron acceptor ⇌ AH2 + NAD(+)  (intracellular)
   Genes: MetaCyc_GJF3_121_MONOMER or MetaCyc_GJF3_814_MONOMER or MetaCyc_GJF3_1324_MONOMER or MetaCyc_GJF3_1690_MONOMER or MetaCyc_GJF3_1693_MONOMER or MetaCyc_GJF3_1694_MONOMER or MetaCyc_GJF3_1696_MONOMER or MetaCyc_GJF3_1697_MONOMER or MetaCyc_GJF3_1698_MONOMER or MetaCyc_GJF3_1700_MONOMER or MetaCyc_GJF3_1703_MONOMER or MetaCyc_GJF3_3490_MONOMER or MetaCyc_GJF3_4415_MONOMER

605. MNXR20832_i, EC 1.14.13.1
   2 H(+) + NADH(2-) + 5-methylsalicylate + dioxygen ⇌ CO(2) + H2O + NAD(+) + 4-methylcatechol  (intracellular)
   Genes: MetaCyc_GJF3_3582_MONOMER

606. MNXR24531_i, EC 2.3.1.41
   CoA + CO(2) + a 3-oxo-behenoyl-[acp] ⇌ icosanoyl-CoA(4-) + a malonyl-[acp]  (intracellular)
   Genes: MetaCyc_GJF3_2323_MONOMER or MetaCyc_GJF3_2435_MONOMER or MetaCyc_GJF3_2436_MONOMER or MetaCyc_GJF3_4371_MONOMER or MetaCyc_GJF3_4708_MONOMER

607. RXN3O-1803
   a palmitoyl-[acp] + a malonyl-[acp] ⇌ a 3-oxo-stearoyl-[acp] + CO(2) + holo-[acyl-carrier protein]  (intracellular)

608. MNXR37202_i, EC 2.3.1.-
   (KDO)2-(palmitoleoyl-myristoyl)-lipid A + holo-[acyl-carrier protein] ⇌ a myristoyl-[acp] + (KDO)2-(palmitoleoyl)-lipid IVA  (intracellular)
   Genes: MetaCyc_GJF3_810_MONOMER

609. MNXR37201_i, EC 2.3.1.-
   holo-[acyl-carrier protein] + Kdo2-lipid A(6-) ⇌ (KDO)2-(lauroyl)-lipid IVA + a myristoyl-[acp]  (intracellular)
   Genes: MetaCyc_GJF3_810_MONOMER

610. MNXR37931_i
   a cis-Δ3-decenoyl-[acp] + a malonyl-[acp] ⇌ a 3-oxo-cis-Δ5-dodecenoyl-[acp] + CO(2) + holo-[acyl-carrier protein]  (intracellular)
   Genes: MetaCyc_GJF3_2435_MONOMER or MetaCyc_GJF3_2436_MONOMER or MetaCyc_GJF3_4371_MONOMER or MetaCyc_GJF3_4708_MONOMER

611. 3-methyl-2-oxobutanoate:NAD+ oxidoreductase (CoA-mehtylpropanoylating) (MNXR3956_i), EC 1.2.1.25
   CoA + 3-methyl-2-oxobutanoate + NAD(+) ⇌ NADH(2-) + CO(2) + isobutyryl-CoA  (intracellular)

612. MNXR62395_i, EC 2.3.1.194
   H(+) + acetyl-CoA(4-) + malonyl-CoA ⇌ CoA + CO(2) + acetoacetyl-CoA  (intracellular)
   Genes: MetaCyc_GJF3_2271_MONOMER

613. MNXR61851_i, EC 2.3.1.9
   CoA + acetoacetyl-CoA ⇌ 2 acetyl-CoA(4-)  (intracellular)
   Genes: MetaCyc_GJF3_309_MONOMER or MetaCyc_GJF3_2910_MONOMER or MetaCyc_GJF3_3008_MONOMER or MetaCyc_GJF3_3948_MONOMER or MetaCyc_GJF3_4600_MONOMER

614. MNXR22346_i, EC 3.1.2.-
   H2O + 3-[(3aS,4S,5R,7aS)-5-hydroxy-7a-methyl-1-oxo-octahydro-1H-inden-4-yl]-3-oxopropanoyl-CoA ⇌ H(+) + 3-[(3aS,4S,5R,7aS)-5-hydroxy-7a-methyl-1-oxo-octahydro-1H-indene-4-carboxylate + acetyl-CoA(4-)  (intracellular)

615. TDPFUCACTRANS-RXN.c (MNXR38079_i), EC 2.3.1.-, 2.3.1.210
   H(+) + CoA + dTDP-4-acetamido-4,6-dideoxy-D-galactose ⇌ dTDP-4-amino-4,6-dideoxy-D-galactose + acetyl-CoA(4-)  (intracellular)

616. MNXR63950_i, EC 2.3.1.16, 2.3.1.n11
   CoA + 3-oxo-5,6-dehydrosuberyl-CoA ⇌ acetyl-CoA(4-) + 2,3-dehydroadipyl-CoA  (intracellular)
   Genes: MetaCyc_GJF3_1010_MONOMER

617. MNXR63951_i, EC 4.2.1.17
   H2O + 2,3-dehydroadipyl-CoA ⇌ 3-hydroxyadipyl-CoA  (intracellular)
   Genes: MetaCyc_GJF3_189_MONOMER or MetaCyc_GJF3_811_MONOMER or MetaCyc_GJF3_946_MONOMER or MetaCyc_GJF3_1549_MONOMER or MetaCyc_GJF3_1562_MONOMER or MetaCyc_GJF3_1832_MONOMER or MetaCyc_GJF3_2214_MONOMER or MetaCyc_GJF3_2450_MONOMER or MetaCyc_GJF3_2531_MONOMER or MetaCyc_GJF3_2901_MONOMER or MetaCyc_GJF3_2908_MONOMER or MetaCyc_GJF3_3225_MONOMER or MetaCyc_GJF3_4657_MONOMER

618. MNXR62018_i, EC 4.1.1.9
   H(+) + malonyl-CoA ⇌ CO(2) + acetyl-CoA(4-)  (intracellular)
   Genes: MetaCyc_GJF3_3335_MONOMER

619. MNXR24112_i, EC 1.2.4.1
   H(+) + pyruvate + a [pyruvate dehydrogenase E2 protein] N6-lipoyl-L-lysine ⇌ CO(2) + a [pyruvate dehydrogenase E2 protein] N6-S-acetyldihydrolipoyl-L-lysine  (intracellular)
   Genes: MetaCyc_GJF3_330_MONOMER or MetaCyc_GJF3_731_MONOMER or MetaCyc_GJF3_1370_MONOMER or MetaCyc_GJF3_1763_MONOMER or MetaCyc_GJF3_1765_MONOMER

620. MNXR62612_i
   Thiamine diphosphate + a [pyruvate dehydrogenase E2 protein] N6-S-acetyldihydrolipoyl-L-lysine ⇌ a [pyruvate dehydrogenase E2 protein] N6-lipoyl-L-lysine + 2-Hydroxyethyl-ThPP  (intracellular)
   Genes: MetaCyc_GJF3_330_MONOMER or MetaCyc_GJF3_731_MONOMER or MetaCyc_GJF3_1370_MONOMER or MetaCyc_GJF3_1763_MONOMER or MetaCyc_GJF3_1765_MONOMER

621. 2-Acetolactate pyruvate-lyase (carboxylating) (MNXR56370_i), EC 2.2.1.6
   pyruvate + 2-Hydroxyethyl-ThPP ⇌ H(+) + 2-acetyllactate + Thiamine diphosphate  (intracellular)
   Genes: AZC_2375 or AZC_2376 or AZC_4176

622. MNXR57101_i, EC 2.7.6.2
   H(+) + AMP + Thiamine diphosphate ⇌ ATP + thiamine(1+)  (intracellular)

623. MNXR5047_i, EC 3.1.3.2
   H2O + thiamine(1+) monophosphate(2-) ⇌ thiamine(1+) + phosphate  (intracellular)
   Genes: MetaCyc_GJF3_958_MONOMER

624. MNXR61623_i, EC 2.8.3.9
   acetoacetate + butanoyl-CoA ⇌ butyrate + acetoacetyl-CoA  (intracellular)
   Genes: MetaCyc_GJF3_1009_MONOMER

625. MNXR61848_i, EC 6.2.1.16
   diphosphate(3-) + AMP + acetoacetyl-CoA ⇌ CoA + acetoacetate + ATP  (intracellular)
   Genes: MetaCyc_GJF3_2271_MONOMER

626. MNXR62024_i, EC 1.3.8.-
   H(+) + isobutyryl-CoA + FAD ⇌ H(+) + FADH2 + methylacrylyl-CoA  (intracellular)
   Genes: MetaCyc_GJF3_4713_MONOMER

627. MNXR62029_i, EC 4.2.1.17
   H2O + methylacrylyl-CoA ⇌ 3-hydroxy-2-methylpropanoyl-CoA(4-)  (intracellular)
   Genes: MetaCyc_GJF3_189_MONOMER or MetaCyc_GJF3_811_MONOMER or MetaCyc_GJF3_946_MONOMER or MetaCyc_GJF3_1549_MONOMER or MetaCyc_GJF3_1562_MONOMER or MetaCyc_GJF3_1832_MONOMER or MetaCyc_GJF3_2214_MONOMER or MetaCyc_GJF3_2450_MONOMER or MetaCyc_GJF3_2531_MONOMER or MetaCyc_GJF3_2901_MONOMER or MetaCyc_GJF3_2908_MONOMER or MetaCyc_GJF3_3225_MONOMER or MetaCyc_GJF3_4657_MONOMER

628. 3-Hydroxy-2-methylpropanoyl-CoA hydrolase (MNXR5724_i), EC 3.1.2.4
   H(+) + CoA + 3-hydroxy-2-isobutyrate ⇌ 3-hydroxy-2-methylpropanoyl-CoA(4-) + H2O  (intracellular)
   Genes: MetaCyc_GJF3_1562_MONOMER

629. MNXR22348_i
   NADH(2-) + H2O ⇌ (6S)-6beta-hydroxy-1,4,5,6-tetrahydronicotinamide adenine dinucleotide  (intracellular)

630. MNXR21503_i
   H(+) + NADH(2-) + 3-dehydrocholate ⇌ isocholate + NAD(+)  (intracellular)

631. MNXR22908_i, EC 1.1.1.1
   H(+) + NADH(2-) + 2-methylbutanal ⇌ 2-methylbutan-1-ol + NAD(+)  (intracellular)
   Genes: MetaCyc_GJF3_323_MONOMER or MetaCyc_GJF3_763_MONOMER or MetaCyc_GJF3_775_MONOMER

632. MNXR62331_i, EC 1.2.1.27
   H(+) + NADH(2-) + bicarbonate + propanoyl-CoA ⇌ CoA + H2O + NAD(+) + (S)-methylmalonate semialdehyde  (intracellular)

633. RXN-14056
   (R)-methylmalonate-semialdehyde ⇌ (S)-methylmalonate semialdehyde  (intracellular)

634. MNXR32575_i, EC 4.2.1.75
   H2O + uroporphyrinogen III(8-) ⇌ hydroxymethylbilane  (intracellular)
   Genes: MetaCyc_GJF3_262_MONOMER

635. MNXR37222_i, EC 2.5.1.61
   4 H(+) + H2O + 4 porphobilinogen(1-) ⇌ 4 H(+) + 4 NH4(+) + hydroxymethylbilane  (intracellular)
   Genes: MetaCyc_GJF3_263_MONOMER

636. MNXR61515_i, EC 2.3.2.13
   an alkylamine + a [protein]-L-glutamine ⇌ NH4(+) + a protein-N5-alkylglutamine  (intracellular)
   Genes: MetaCyc_GJF3_1177_MONOMER or MetaCyc_GJF3_1840_MONOMER or MetaCyc_GJF3_3712_MONOMER or MetaCyc_GJF3_4234_MONOMER or MetaCyc_GJF3_4407_MONOMER

637. MNXR24226_i
   H(+) + NH4(+) ⇌ NH4(+)  (intracellular)

638. MNXR21397_i, EC 6.3.1.-
   H(+) + diphosphate(3-) + N-acetylmuramoyl-L-alanyl-D-isoglutaminyl-N-(β-D-asparaginyl)-L-lysyl-D-alanyl-D-alanine-diphosphoundecaprenyl-N-acetylglucosamine + AMP ⇌ N-acetylmuramoyl-L-alanyl-D-isoglutaminyl-N-(β-D-asparatyl)-L-lysyl-D-alanyl-D-alanine-diphosphoundecaprenyl-N-acetylglucosamine + NH4(+) + ATP  (intracellular)
   Genes: MetaCyc_GJF3_1380_MONOMER

639. D-alanine:oxygen oxidoreductase (deaminating) (MNXR1423_i), EC 1.4.3.19, 1.4.3.3
   NH4(+) + hydrogen peroxide + pyruvate ⇌ D-alanine zwitterion + H2O + dioxygen  (intracellular)
   Genes: MetaCyc_GJF3_3595_MONOMER

640. UDP-N-acetylmuramoyl-L-alanyl-D-glutamyl-6-carboxy-L-lysyl-D-alanyl-D-alanine carboxypeptidase (MNXR60968_i), EC 3.4.17.8
   D-alanine zwitterion + UDP-N-acetylmuramoyl-L-alanyl-D-glutamyl-meso-2,6-diaminoheptanedioate-D-alanine(4-) ⇌ UDP-N-acetylmuramoyl-L-alanyl-D-glutamyl-6-carboxy-L-lysyl-D-alanyl-D-alanine + H2O  (intracellular)
   Genes: MetaCyc_GJF3_1611_MONOMER or MetaCyc_GJF3_2199_MONOMER

641. MNXR62348_i, EC 3.4.16.4
   a peptidoglycan dimer (meso-diaminopimelate containing) + 2 H2O ⇌ a peptidoglycan with D,D cross-links (meso-diaminopimelate containing) + 2 D-alanine zwitterion + Undecaprenyl diphosphate  (intracellular)
   Genes: MetaCyc_GJF3_1016_MONOMER or MetaCyc_GJF3_1611_MONOMER or MetaCyc_GJF3_2199_MONOMER

642. MNXR62358_i, EC 3.4.16.4
   H(+) + a peptidoglycan with D,D cross-link (E. faecium) + 4 D-alanine zwitterion + Undecaprenyl diphosphate ⇌ 2 a peptidoglycan dimer (E. faeciums) + 3 H2O  (intracellular)
   Genes: MetaCyc_GJF3_1016_MONOMER or MetaCyc_GJF3_1611_MONOMER or MetaCyc_GJF3_2199_MONOMER

643. MNXR62278_i, EC 3.4.16.4
   H(+) + a peptidoglycan with D,D cross-link (S. aureus) + 4 D-alanine zwitterion + Undecaprenyl diphosphate ⇌ 2 a peptidoglycan dimer (S. aureus) + 3 H2O  (intracellular)
   Genes: MetaCyc_GJF3_1016_MONOMER or MetaCyc_GJF3_1611_MONOMER or MetaCyc_GJF3_2199_MONOMER

644. MNXR35070_i, EC 3.4.17.14
   D-alanine zwitterion + UDP-N-acetylmuramoyl-L-alanyl-γ-D-glutamyl-L-lysyl-D-alanine ⇌ UDP-N-acetylmuramoyl-L-alanyl-gamma-D-glutamyl-L-lysyl-D-alanyl-D-alanine(3-) + H2O  (intracellular)
   Genes: MetaCyc_GJF3_1611_MONOMER or MetaCyc_GJF3_2199_MONOMER

645. MNXR19851_i, EC 3.4.16.4
   D-alanine zwitterion + a N-acetylglucosamine--N-acetylmuramyl-(tetrapeptide) pyrophosphoryl-undecaprenol ⇌ a lipid II + H2O  (intracellular)
   Genes: MetaCyc_GJF3_1016_MONOMER or MetaCyc_GJF3_1611_MONOMER or MetaCyc_GJF3_2199_MONOMER

646. MNXR21182_i
   4 H2O + 2 a peptidoglycan dimer (mycobacteria) ⇌ H(+) + a peptidoglycan with D,D cross-links (mycobacteria) + 4 D-alanine zwitterion + ω, mono-trans,octa-cis-decaprenyl diphosphate  (intracellular)
   Genes: MetaCyc_GJF3_340_MONOMER

647. MNXR21372_i, EC 2.4.1.-
   H(+) + ω, mono-trans,octa-cis-decaprenyl diphosphate + a peptidoglycan dimer (mycobacteria) ⇌ 2 N-acetylglucosamine--N-acetylmuramyl-(pentapeptide) pyrophosphoryl-decaprenol  (intracellular)
   Genes: MetaCyc_GJF3_340_MONOMER

648. MNXR21181_i
   4 H2O + 2 a peptidoglycan dimer (mycobacteria) ⇌ H(+) + a peptidoglycan with L,D cross-links (mycobacteria) + 4 D-alanine zwitterion + ω, mono-trans,octa-cis-decaprenyl diphosphate  (intracellular)

649. MNXR63920_i, EC 2.4.1.129
   H(+) + a peptidoglycan dimer (meso-diaminopimelate containing) + Undecaprenyl diphosphate ⇌ 2 N-acetylmuramoyl-L-alanyl-D-glutamyl-meso-2,6-diaminopimelyl-D-alanyl-D-alanine-diphosphoundecaprenyl-N-acetylglucosamine  (intracellular)
   Genes: MetaCyc_GJF3_4514_MONOMER

650. MNXR61525_i, EC 2.4.1.129
   undecaprenyldiphosphonato-N-acetyl-(N-acetylglucosaminyl)muramoyl-L-alanyl-gamma-D-glutamyl-L-lysyl-D-alanyl-D-alanine + peptidoglycan ⇌ peptidoglycan + Undecaprenyl diphosphate  (intracellular)
   Genes: MetaCyc_GJF3_340_MONOMER

651. MNXR61699_i, EC 3.2.1.17
   H2O + peptidoglycan ⇌ N-acetyl-D-glucosamine + a peptidoglycan with cleaved N-acetyl-glucosamine  (intracellular)
   Genes: MetaCyc_GJF3_3623_MONOMER

652. MNXR61806_i, EC 3.4.24.32, 3.5.1.28
   H2O + peptidoglycan ⇌ N-acetylmuramate + a peptide  (intracellular)
   Genes: MetaCyc_GJF3_3643_MONOMER or MetaCyc_GJF3_3668_MONOMER or MetaCyc_GJF3_4614_MONOMER

653. MNXR61809_i, EC 3.4.24.57
   H2O + a O-sialoglycoprotein ⇌ a peptide  (intracellular)
   Genes: MetaCyc_GJF3_264_MONOMER or MetaCyc_GJF3_4769_MONOMER

654. MNXR61747_i, EC 3.4.11.5
   L-proline + a peptide ⇌ a L-prolyl peptide + H2O  (intracellular)
   Genes: MetaCyc_GJF3_3817_MONOMER

655. MNXR61745_i, EC 3.4.11.19
   H2O + a protein with N-terminal D-amino acid ⇌ a peptide + a D-amino acid  (intracellular)
   Genes: MetaCyc_GJF3_3027_MONOMER or MetaCyc_GJF3_3028_MONOMER

656. MNXR61786_i, EC 3.4.21.89
   H2O + a peptide with a leader sequence ⇌ a leader sequence + a peptide  (intracellular)
   Genes: MetaCyc_GJF3_2029_MONOMER

657. MNXR63548_i, EC 1.14.14.9
   H(+) + H2O + (3,4-dihydroxyphenyl)acetate + FAD ⇌ H(+) + FADH2 + dioxygen + 4-hydroxyphenylacetate  (intracellular)
   Genes: MetaCyc_GJF3_4238_MONOMER

658. MNXR22558_i
   H(+) + nitrite + pyruvate ⇌ pyruvate oxime + dioxygen  (intracellular)

659. MNXR22557_i
   pyruvate + hydroxylamine ⇌ H2O + pyruvate oxime  (intracellular)

660. alkane,reduced-flavoprotein:oxygen oxidoreductase (RH-hydroxylating) (MNXR59606_i), EC 1.14.14.1
   H2O + an oxidized flavoprotein + a primary alcohol ⇌ a reduced flavoprotein + A + dioxygen  (intracellular)
   Genes: MetaCyc_GJF3_56_MONOMER

661. MNXR24220_i, EC 1.7.2.2
   7 H(+) + nitrite + 6 a reduced cytochrome c552 ⇌ 6 an oxidized cytochrome c552 + NH4(+) + 2 H2O  (intracellular)

662. 2'-Deoxyribonucleoside diphosphate:oxidized-thioredoxin 2'-oxidoreductase (MNXR7457_i), EC 1.17.4.1
   thioredoxin + ribonucleoside diphosphate ⇌ thioredoxin disulfide + H2O + 2'-deoxyribonucleoside diphosphate  (intracellular)
   Genes: MetaCyc_GJF3_1283_MONOMER

663. MNXR64198_i
   thioredoxin ⇌ thioredoxin disulfide + 2 e(-)  (intracellular)

664. Reduced ferredoxin:dinitrogen oxidoreductase (ATP-hydrolysing) (MNXR59109_i), EC 1.18.6.1
   H2 ⇌ 2 H(+) + 2 e(-)  (intracellular)
   Genes: MetaCyc_GJF3_4413_MONOMER or MetaCyc_GJF3_4416_MONOMER

665. L-Leucyl-tRNA:protein leucyltransferase (MNXR59540_i), EC 2.3.2.6
   Leu-tRNA(Leu) + protein polypeptide chain ⇌ L-leucyl-protein + polynucleotide  (intracellular)
   Genes: MetaCyc_GJF3_1224_MONOMER

666. MNXR63853_i
   polynucleotide ⇌ tRNA containing 5,6-dihydrouridine  (intracellular)
   Genes: MetaCyc_GJF3_1655_MONOMER

667. MNXR61873_i, EC 3.1.1.29
   H2O + N-substituted aminoacyl-tRNA ⇌ an N-substituted amino acid + polynucleotide  (intracellular)
   Genes: MetaCyc_GJF3_4197_MONOMER

668. MNXR63935_i, EC 2.5.1.75
   Dimethylallyl diphosphate + polynucleotide ⇌ diphosphate(3-) + a tRNA containing N6-dimethylallyladenosine  (intracellular)
   Genes: MetaCyc_GJF3_2605_MONOMER

669. MNXR2010_i, EC 6.2.1.3
   diphosphate(3-) + AMP + oleoyl-CoA(4-) ⇌ CoA + ATP + oleate  (intracellular)
   Genes: MetaCyc_GJF3_552_MONOMER or MetaCyc_GJF3_3005_MONOMER or MetaCyc_GJF3_4601_MONOMER

670. MNXR22988_i, EC 6.2.1.3
   diphosphate(3-) + AMP + acyl-CoA ⇌ CoA + ATP + oleate  (intracellular)
   Genes: MetaCyc_GJF3_552_MONOMER or MetaCyc_GJF3_3005_MONOMER or MetaCyc_GJF3_4601_MONOMER

671. diphosphate phosphohydrolase (MNXR4373_i), EC 3.6.1.1
   H(+) + 2 phosphate ⇌ diphosphate(3-) + H2O  (intracellular)
   Genes: MetaCyc_GJF3_686_MONOMER

672. MNXR62726_i, EC 6.2.1.3
   diphosphate(3-) + AMP + eicosapentaenoyl-CoA ⇌ CoA + all-cis-5,8,11,14,17-icosapentaenoate + ATP  (intracellular)
   Genes: MetaCyc_GJF3_552_MONOMER or MetaCyc_GJF3_3005_MONOMER or MetaCyc_GJF3_4601_MONOMER

673. MNXR20176_i, EC 6.3.4.15
   a biotinylated [BCCP monomer] + diphosphate(3-) + AMP ⇌ a [biotin-carboxyl-carrier protein monomer] + ATP + biotin  (intracellular)
   Genes: MetaCyc_GJF3_1704_MONOMER

674. MNXR62670_i, EC 6.2.1.3
   2 H(+) + 3-oxocholest-4-en-26-oate + CoA + ATP ⇌ diphosphate(3-) + AMP + 3-oxocholest-4-en-26-oyl-CoA  (intracellular)
   Genes: MetaCyc_GJF3_552_MONOMER or MetaCyc_GJF3_3005_MONOMER or MetaCyc_GJF3_4601_MONOMER

675. MNXR24126_i
   diphosphate(3-) + AMP + a tRNA 2-thiouridine34 + a [TusE sulfur carrier protein]-L-cysteine ⇌ a tRNA uridine34 + a [TusE sulfur carrier protein]-S-sulfanylcysteine + ATP  (intracellular)
   Genes: MetaCyc_GJF3_4406_MONOMER

676. MNXR55347_i, EC 6.2.1.3
   diphosphate(3-) + AMP + α-linolenoyl-CoA ⇌ CoA + ATP + alpha-linolenate  (intracellular)
   Genes: MetaCyc_GJF3_552_MONOMER or MetaCyc_GJF3_3005_MONOMER or MetaCyc_GJF3_4601_MONOMER

677. MNXR22341_i, EC 6.2.1.3
   diphosphate(3-) + AMP + 3-[(3aS,4S,7aS)-7a-methyl-1,5-dioxo-octahydro-1H-inden-4-yl]propanoyl-CoA ⇌ CoA + ATP + 9,17-dioxo-1,2,3,4,10,19-hexanorandrostan-5-oate  (intracellular)
   Genes: MetaCyc_GJF3_552_MONOMER or MetaCyc_GJF3_3005_MONOMER or MetaCyc_GJF3_4601_MONOMER

678. MNXR64141_i, EC 6.2.1.-
   diphosphate(3-) + AMP + a 3-methyl-branched 2,3,4-saturated fatty acyl-CoA ⇌ CoA + ATP + a 3-methyl-branched 2,3,4-saturated fatty acid  (intracellular)
   Genes: MetaCyc_GJF3_552_MONOMER or MetaCyc_GJF3_3005_MONOMER or MetaCyc_GJF3_4601_MONOMER

679. MNXR2015_i, EC 6.2.1.3
   diphosphate(3-) + AMP + linoleoyl-CoA(4-) ⇌ CoA + linoleate + ATP  (intracellular)
   Genes: MetaCyc_GJF3_552_MONOMER or MetaCyc_GJF3_3005_MONOMER or MetaCyc_GJF3_4601_MONOMER

680. geranylgeranyl-diphosphate:geranylgeranyl-diphosphate geranylgeranyltransferase (MNXR60567_i), EC 2.5.1.-, 2.5.1.99
   2 Geranylgeranyl diphosphate ⇌ 2 diphosphate(3-) + all-trans-phytoene  (intracellular)
   Genes: MetaCyc_GJF3_2926_MONOMER

681. MNXR62071_i, EC 2.7.7.19
   ATP + messenger RNA ⇌ diphosphate(3-) + messenger RNA  (intracellular)
   Genes: MetaCyc_GJF3_3543_MONOMER

682. MNXR21232_i
   H(+) + ATP + salicylate ⇌ diphosphate(3-) + salicylate-adenylate  (intracellular)

683. MNXR62461_i
   H(+) + AMP + 2-hydroxybenzoyl-CoA ⇌ CoA + salicylate-adenylate  (intracellular)
   Genes: MetaCyc_GJF3_4722_MONOMER

684. RXN66-483
   a 2-methyl branched 2,3,4-saturated fatty acid: + CoA + ATP ⇌ a 2-methyl branched 2,3,4-saturated fatty acyl-CoA: + diphosphate(3-) + AMP  (intracellular)
   Genes: MetaCyc_GJF3_552_MONOMER or MetaCyc_GJF3_3005_MONOMER or MetaCyc_GJF3_4601_MONOMER

685. MNXR62927_i, EC 2.5.1.32
   2 trans,trans,cis-Geranylgeranyl diphosphate ⇌ 2 diphosphate(3-) + 15-cis-phytoene  (intracellular)
   Genes: MetaCyc_GJF3_2926_MONOMER

686. MNXR2041_i, EC 6.2.1.2, 6.2.1.3
   diphosphate(3-) + AMP + octanoyl-CoA(4-) ⇌ CoA + ATP + octanoate  (intracellular)
   Genes: MetaCyc_GJF3_552_MONOMER or MetaCyc_GJF3_3005_MONOMER or MetaCyc_GJF3_4601_MONOMER

687. MNXR64146_i, EC 6.2.1.-
   diphosphate(3-) + AMP + a (R)-2-hydroxy straight chain 2,3,4-saturated fatty acyl CoA ⇌ CoA + ATP + a (R)-2-hydroxy straight chain 2,3,4-saturated fatty acid  (intracellular)

688. MNXR63860_i, EC 2.7.7.77
   H(+) + MoO2-molybdopterin cofactor + GTP ⇌ diphosphate(3-) + Mo(VI)-molybdopterin guanine dinucleotide  (intracellular)
   Genes: MetaCyc_GJF3_1733_MONOMER

689. GTP:GTP guanylyltransferase (MNXR8828_i), EC 2.7.7.65
   2 diphosphate(3-) + c-di-GMP(2-) ⇌ 2 GTP  (intracellular)
   Genes: MetaCyc_GJF3_281_MONOMER or MetaCyc_GJF3_311_MONOMER or MetaCyc_GJF3_492_MONOMER or MetaCyc_GJF3_750_MONOMER or MetaCyc_GJF3_1219_MONOMER or MetaCyc_GJF3_1225_MONOMER or MetaCyc_GJF3_2748_MONOMER or MetaCyc_GJF3_3162_MONOMER or MetaCyc_GJF3_3578_MONOMER or MetaCyc_GJF3_3959_MONOMER or MetaCyc_GJF3_4018_MONOMER or MetaCyc_GJF3_4131_MONOMER

690. MNXR62135_i, EC 2.9.1.2
   selenophosphate + O-phospho-L-seryl-tRNA(Sec) ⇌ diphosphate(3-) + H2O + L-selenocysteinyl-tRNA(Sec)  (intracellular)
   Genes: MetaCyc_GJF3_1170_MONOMER

691. MNXR63715_i, EC 2.5.1.39
   4-hydroxybenzoate + all-trans-Heptaprenyl diphosphate ⇌ diphosphate(3-) + 3-heptaprenyl-4-hydroxybenzoate  (intracellular)
   Genes: MetaCyc_GJF3_2408_MONOMER

692. MNXR55232_i
   2-Amino-4-hydroxy-6-hydroxymethyl-7,8-dihydropteridine diphosphate + 4-(β-D-ribofuranosyl)aminobenzene-5'-phosphate ⇌ 2 H(+) + diphosphate(3-) + 7,8-H2pterin-6-yl-methyl-4-(β-D-ribofuranosyl)aminobenzene 5'-phosphate  (intracellular)
   Genes: MetaCyc_GJF3_1233_MONOMER

693. MNXR20434_i, EC 2.7.7.42
   ATP + a glutamine synthase ⇌ diphosphate(3-) + adenylyl-glutamine synthase  (intracellular)
   Genes: MetaCyc_GJF3_1153_MONOMER

694. MNXR56197_i, EC 2.5.1.39
   H(+) + diphosphate(3-) + 3-decaprenyl-4-hydroxybenzoate ⇌ 4-hydroxybenzoate + all-trans-decaprenyl diphosphate  (intracellular)
   Genes: MetaCyc_GJF3_2408_MONOMER

695. MNXR21421_i, EC 2.5.1.39
   4-hydroxybenzoate + a polyisoprenyl diphosphate ⇌ diphosphate(3-) + a 4-hydroxy-3-polyprenylbenzoate  (intracellular)
   Genes: MetaCyc_GJF3_2408_MONOMER

696. MNXR55353_i, EC 6.2.1.3
   diphosphate(3-) + (Z)-15-tetracosenoyl-CoA + AMP ⇌ CoA + ATP + nervonate  (intracellular)
   Genes: MetaCyc_GJF3_552_MONOMER or MetaCyc_GJF3_3005_MONOMER or MetaCyc_GJF3_4601_MONOMER

697. MNXR20784_i, EC 6.3.4.5
   H(+) + canavaninosuccinate + diphosphate(3-) + AMP ⇌ O-ureidohomoserine + ATP + L-aspartate(1-)  (intracellular)
   Genes: MetaCyc_GJF3_754_MONOMER

698. MNXR23556_i, EC 2.1.3.-
   carbamoyl phosphate(2-) + L-canaline ⇌ O-ureidohomoserine + phosphate  (intracellular)
   Genes: MetaCyc_GJF3_4074_MONOMER

699. N4-(beta-N-Acetyl-D-glucosaminyl)-L-asparagine amidohydrolase (MNXR6612_i), EC 3.5.1.26
   H2O + N(4)-(beta-N-acetyl-D-glucosaminyl)-L-asparagine zwitterion ⇌ H(+) + N-acetyl-beta-D-glucosaminylamine + L-aspartate(1-)  (intracellular)
   Genes: MetaCyc_GJF3_3026_MONOMER

700. MNXR55084_i, EC 1.4.3.-, 1.4.3.16
   H(+) + succinate(2-) + Iminoaspartate ⇌ L-aspartate(1-) + fumarate(2-)  (intracellular)
   Genes: MetaCyc_GJF3_122_MONOMER

701. MNXR22505_i, EC 4.3.2.1
   L-canavanine + fumarate(2-) ⇌ canavaninosuccinate  (intracellular)
   Genes: MetaCyc_GJF3_3073_MONOMER or MetaCyc_GJF3_3918_MONOMER or MetaCyc_GJF3_4727_MONOMER

702. MNXR64079_i, EC 1.1.1.100
   H(+) + a cis,cis-delta17,29-3-oxo-C48:2-[acp] + NADPH ⇌ a cis,cis-delta17,29-3-hydroxyC48:2-[acp] + NADP(+)  (intracellular)
   Genes: MetaCyc_GJF3_2437_MONOMER or MetaCyc_GJF3_4369_MONOMER or MetaCyc_GJF3_4636_MONOMER

703. MNXR64021_i, EC 1.1.1.100
   H(+) + a cis-delta11-3-oxo-C30:1-[acp] + NADPH ⇌ a cis-delta11-3-hydroxyC30:1-[acp] + NADP(+)  (intracellular)
   Genes: MetaCyc_GJF3_2437_MONOMER or MetaCyc_GJF3_4369_MONOMER or MetaCyc_GJF3_4636_MONOMER

704. RXN3O-5293
   a stearoyl-[acp] + NADP(+) ⇌ a trans-octadec-2-enoyl-[acp] + NADPH + H(+)  (intracellular)